Pathway: Biosynthesis of secondary metabolites - Lacticaseibacillus paracasei subsp. paracasei (part 2 of 2)
KEGG pathway lpap01110
Organism: Lacticaseibacillus paracasei subsp. paracasei (Prokaryotes > Bacteria > Bacilli > Lacticaseibacillus)
Projected from a reference pathway through KEGG orthologs, so not all of it need apply to this organism.

[Further reactions]
(S)-2-Acetolactate <=> (R)-Acetoin. (S)-2-Acetolactate <=> (R)-Acetoin + CO2 (R02948, EC 4.1.1.5). Catalysed by acetolactate decarboxylase: LBPC_1799.
2-Oxoglutarate <=> Succinyl-CoA. 2-Oxoglutarate + CoA + NAD+ <=> Succinyl-CoA + CO2 + NADH + H+ (R08549, EC 1.2.1.105). Catalysed by dihydrolipoyl dehydrogenase: LBPC_1240, LBPC_1369.
L-Glutamate <=> 2-Oxoglutarate. 2 L-Glutamate + NADP+ <=> L-Glutamine + 2-Oxoglutarate + NADPH + H+ (R00114, EC 1.4.1.13). Catalysed by glutamate synthase (NADPH) large chain: LBPC_2507; glutamate synthase (NADPH) small chain: LBPC_2506.
L-Glutamate <=> L-Glutamyl 5-phosphate. ATP + L-Glutamate <=> ADP + L-Glutamyl 5-phosphate (R00239, EC 2.7.2.11). Catalysed by glutamate 5-kinase: LBPC_2276.
3-Phospho-D-glycerate <=> 3-Phospho-D-glyceroyl phosphate. ATP + 3-Phospho-D-glycerate <=> ADP + 3-Phospho-D-glyceroyl phosphate (R01512, EC 2.7.2.3). Catalysed by phosphoglycerate kinase: LBPC_0907.
L-Serine <=> Pyruvate. L-Serine <=> Pyruvate + Ammonia (R00220, EC 4.3.1.17, 4.3.1.19). Catalysed by L-serine dehydratase: LBPC_1123, LBPC_1124; threonine dehydratase: LBPC_2115.
L-Cystathionine <=> L-Homocysteine. L-Cystathionine + H2O <=> L-Homocysteine + Ammonia + Pyruvate (R01286, EC 4.4.1.13). Catalysed by cysteine-S-conjugate beta-lyase: LBPC_0517; cysteine-S-conjugate beta-lyase: LBPC_0288, LBPC_0834.
2-Oxo-5-methylthiopentanoic acid <=> Homomethionine. 2-Oxo-5-methylthiopentanoic acid + L-Amino acid <=> Homomethionine + 2-Oxo acid (R08622, EC 2.6.1.-). Catalysed by branched-chain amino acid aminotransferase: LBPC_1980.
L-Homocysteine <=> L-Methionine. 5-Methyltetrahydropteroyltri-L-glutamate + L-Homocysteine <=> Tetrahydropteroyltri-L-glutamate + L-Methionine (R04405, EC 2.1.1.14). Catalysed by 5-methyltetrahydropteroyltriglutamate--homocysteine methyltransferase: LBPC_0539.
2-Phospho-D-glycerate <=> Phosphoenolpyruvate. 2-Phospho-D-glycerate <=> Phosphoenolpyruvate + H2O (R00658, EC 4.2.1.11). Catalysed by enolase 1/2/3: LBPC_0909.
2-Phospho-D-glycerate <=> 3-Phospho-D-glycerate (R01518, EC 5.4.2.11). Catalysed by 2,3-bisphosphoglycerate-dependent phosphoglycerate mutase: LBPC_1623, LBPC_2070, LBPC_2266.
Ammonia <=> L-Glutamine. L-Glutamine + H2O <=> L-Glutamate + Ammonia (R00256, EC 3.5.1.2, 6.3.5.5). Catalysed by carbamoyl-phosphate synthase large subunit: LBPC_1375; carbamoyl-phosphate synthase small subunit: LBPC_1376; phosphoribosylformylglycinamidine synthase subunit PurQ / glutaminase: LBPC_1671.
L-Proline <=> (S)-1-Pyrroline-5-carboxylate. L-Proline + NAD+ <=> (S)-1-Pyrroline-5-carboxylate + NADH + H+ (R01248, EC 1.5.1.2). Catalysed by pyrroline-5-carboxylate reductase: LBPC_1724.
L-Proline <=> (S)-1-Pyrroline-5-carboxylate. L-Proline + NADP+ <=> (S)-1-Pyrroline-5-carboxylate + NADPH + H+ (R01251, EC 1.5.1.2). Catalysed by pyrroline-5-carboxylate reductase: LBPC_1724.
ATP + Glycerol <=> ADP + sn-Glycerol 3-phosphate (R00847, EC 2.7.1.30). Catalysed by glycerol kinase: LBPC_0578, LBPC_2600.
Phosphatidate <=> CDP-diacylglycerol. CTP + Phosphatidate <=> Diphosphate + CDP-diacylglycerol (R01799, EC 2.7.7.41). Catalysed by phosphatidate cytidylyltransferase: LBPC_1503.
Phosphatidate <=> 1-Acyl-sn-glycerol 3-phosphate. Phosphatidate + CoA <=> 1-Acyl-sn-glycerol 3-phosphate + Acyl-CoA (R02241, EC 2.3.1.51). Catalysed by 1-acyl-sn-glycerol-3-phosphate acyltransferase: LBPC_1511.
1,2-Diacyl-sn-glycerol <=> Phosphatidate. ATP + 1,2-Diacyl-sn-glycerol <=> ADP + Phosphatidate (R02240, EC 2.7.1.107). Catalysed by diacylglycerol kinase (ATP): LBPC_0996.
ADP <=> ATP. ATP + NDP <=> ADP + Nucleoside triphosphate (R00331, EC 2.7.4.6). Catalysed by nucleoside-diphosphate kinase: LBPC_0677.
L-Glutamate 5-semialdehyde <=> L-Glutamyl 5-phosphate. L-Glutamate 5-semialdehyde + Orthophosphate + NADP+ <=> L-Glutamyl 5-phosphate + NADPH + H+ (R03313, EC 1.2.1.41). Catalysed by glutamate-5-semialdehyde dehydrogenase: LBPC_2275.
L-Ornithine <=> Putrescine. L-Ornithine <=> Putrescine + CO2 (R00670, EC 4.1.1.17). Catalysed by ornithine decarboxylase: LBPC_1576.
sn-Glycerol 3-phosphate <=> Glycerone phosphate. sn-Glycerol 3-phosphate + NAD+ <=> Glycerone phosphate + NADH + H+ (R00842, EC 1.1.1.94). Catalysed by glycerol-3-phosphate dehydrogenase (NAD(P)+): LBPC_0887.
sn-Glycerol 3-phosphate <=> Glycerone phosphate. sn-Glycerol 3-phosphate + NADP+ <=> Glycerone phosphate + NADPH + H+ (R00844, EC 1.1.1.94). Catalysed by glycerol-3-phosphate dehydrogenase (NAD(P)+): LBPC_0887.
sn-Glycerol 3-phosphate <=> Glycerone phosphate. sn-Glycerol 3-phosphate + Oxygen <=> Glycerone phosphate + Hydrogen peroxide (R00846, EC 1.1.3.21). Catalysed by alpha-glycerophosphate oxidase: LBPC_0577.
sn-Glycerol 3-phosphate <=> 1-Acyl-sn-glycerol 3-phosphate. Acyl phosphate + sn-Glycerol 3-phosphate <=> 1-Acyl-sn-glycerol 3-phosphate + Orthophosphate (R12241, EC 2.3.1.275). Catalysed by acyl phosphate:glycerol-3-phosphate acyltransferase: LBPC_1330.
D-Ribulose 5-phosphate <=> D-Xylulose 5-phosphate (R01529, EC 5.1.3.1). Catalysed by ribulose-phosphate 3-epimerase: LBPC_1544.
D-Fructose 6-phosphate <=> D-Fructose 1,6-bisphosphate. ATP + D-Fructose 6-phosphate <=> ADP + D-Fructose 1,6-bisphosphate (R00756, EC 2.7.1.11). Catalysed by 6-phosphofructokinase 1: LBPC_1286.
D-Fructose 1,6-bisphosphate <=> Glycerone phosphate + D-Glyceraldehyde 3-phosphate (R01068, EC 4.1.2.13). Catalysed by fructose-bisphosphate aldolase, class II: LBPC_0329, LBPC_0398.
D-Glyceraldehyde 3-phosphate <=> Glycerone phosphate (R01015, EC 5.3.1.1). Catalysed by triosephosphate isomerase (TIM): LBPC_0908.
D-Glyceraldehyde 3-phosphate <=> 3-Phospho-D-glyceroyl phosphate. D-Glyceraldehyde 3-phosphate + Orthophosphate + NAD+ <=> 3-Phospho-D-glyceroyl phosphate + NADH + H+ (R01061, EC 1.2.1.12). Catalysed by glyceraldehyde 3-phosphate dehydrogenase (phosphorylating): LBPC_0906.
D-Ribose 5-phosphate <=> 5-Phospho-alpha-D-ribose 1-diphosphate. ATP + D-Ribose 5-phosphate <=> AMP + 5-Phospho-alpha-D-ribose 1-diphosphate (R01049, EC 2.7.6.1). Catalysed by ribose-phosphate pyrophosphokinase: LBPC_2533, LBPC_2822.
D-Ribose 5-phosphate <=> D-Ribulose 5-phosphate (R01056, EC 5.3.1.6). Catalysed by ribose 5-phosphate isomerase A: LBPC_2245, LBPC_2649, LBPC_2692.
D-Fructose 6-phosphate <=> D-Fructose 1,6-bisphosphate. D-Fructose 1,6-bisphosphate + H2O <=> D-Fructose 6-phosphate + Orthophosphate (R00762, EC 3.1.3.11). Catalysed by fructose-1,6-bisphosphatase III: LBPC_1983.
L-2-Aminoadipate <=> 2-Oxoadipate. L-2-Aminoadipate + 2-Oxoglutarate <=> 2-Oxoadipate + L-Glutamate (R01939, EC 2.6.1.39). Catalysed by 2-aminoadipate transaminase: LBPC_2593.
2-Oxoadipate <=> Glutaryl-CoA. 2-Oxoadipate + CoA + NAD+ <=> Glutaryl-CoA + CO2 + NADH + H+ (R01933, EC 1.2.1.-). Catalysed by dihydrolipoyl dehydrogenase: LBPC_1240, LBPC_1369.
Indole <=> L-Tryptophan. L-Serine + Indole <=> L-Tryptophan + H2O (R00674, EC 4.2.1.20). Catalysed by tryptophan synthase alpha chain: LBPC_0058; tryptophan synthase beta chain: LBPC_0059.
2,3,4,5-Tetrahydrodipicolinate <=> N-Acetyl-L-2-amino-6-oxopimelate. 2,3,4,5-Tetrahydrodipicolinate + Acetyl-CoA + H2O <=> N-Acetyl-L-2-amino-6-oxopimelate + CoA (R04364, EC 2.3.1.89). Catalysed by tetrahydrodipicolinate N-acetyltransferase: LBPC_0083.
(S)-Malate <=> Fumarate. (S)-Malate <=> Fumarate + H2O (R01082, EC 4.2.1.2). Catalysed by fumarate hydratase, class II: LBPC_2321.
D-Glucose 1-phosphate <=> alpha-D-Glucose 6-phosphate (R00959, EC 5.4.2.2). Catalysed by phosphoglucomutase: LBPC_0889.
alpha-D-Glucose 6-phosphate <=> beta-D-Glucose 6-phosphate (R02739, EC 5.3.1.9). Catalysed by glucose-6-phosphate isomerase: LBPC_1053.
beta-D-Glucose 6-phosphate <=> D-Glucono-1,5-lactone 6-phosphate. beta-D-Glucose 6-phosphate + NADP+ <=> D-Glucono-1,5-lactone 6-phosphate + NADPH + H+ (R02736, EC 1.1.1.363, 1.1.1.49). Catalysed by glucose-6-phosphate 1-dehydrogenase: LBPC_0703.
D-Glucono-1,5-lactone 6-phosphate <=> 6-Phospho-D-gluconate. D-Glucono-1,5-lactone 6-phosphate + H2O <=> 6-Phospho-D-gluconate (R02035, EC 3.1.1.31). Catalysed by 6-phosphogluconolactonase: LBPC_0848.
6-Phospho-D-gluconate <=> D-Ribulose 5-phosphate. 6-Phospho-D-gluconate + NADP+ <=> D-Ribulose 5-phosphate + CO2 + NADPH + H+ (R01528, EC 1.1.1.44). Catalysed by 6-phosphogluconate dehydrogenase: LBPC_0229, LBPC_1602.
6-Phospho-D-gluconate <=> D-Ribulose 5-phosphate. 6-Phospho-D-gluconate + NAD+ <=> D-Ribulose 5-phosphate + CO2 + NADH + H+ (R10221, EC 1.1.1.343). Catalysed by 6-phosphogluconate dehydrogenase: LBPC_0229, LBPC_1602.
beta-D-Glucose 6-phosphate <=> D-Glucono-1,5-lactone 6-phosphate. beta-D-Glucose 6-phosphate + NAD+ <=> D-Glucono-1,5-lactone 6-phosphate + NADH + H+ (R10907, EC 1.1.1.363). Catalysed by glucose-6-phosphate 1-dehydrogenase: LBPC_0703.
alpha-D-Glucose 6-phosphate <=> beta-D-Fructose 6-phosphate (R02740, EC 5.3.1.9). Catalysed by glucose-6-phosphate isomerase: LBPC_1053.
alpha-D-Glucose 6-phosphate <=> D-Fructose 6-phosphate (R13199, EC 5.3.1.9). Catalysed by glucose-6-phosphate isomerase: LBPC_1053.
D-Glucose 1-phosphate <=> D-Glucose 6-phosphate (R08639, EC 5.4.2.2). Catalysed by phosphoglucomutase: LBPC_0889.
D-Glucose 6-phosphate <=> D-Glucose. ATP + D-Glucose <=> ADP + D-Glucose 6-phosphate (R00299, EC 2.7.1.2). Catalysed by glucokinase: LBPC_1581.
D-Gluconic acid <=> 6-Phospho-D-gluconate. ATP + D-Gluconic acid <=> ADP + 6-Phospho-D-gluconate (R01737, EC 2.7.1.12). Catalysed by gluconokinase: LBPC_0230.
D-Glucose 6-phosphate <=> D-Fructose 6-phosphate (R00771, EC 5.3.1.9). Catalysed by glucose-6-phosphate isomerase: LBPC_1053.
1D-myo-Inositol 3-phosphate <=> myo-Inositol. 1D-myo-Inositol 3-phosphate + H2O <=> myo-Inositol + Orthophosphate (R01187, EC 3.1.3.25). Catalysed by myo-inositol-1(or 4)-monophosphatase: LBPC_1243.
Starch <=> D-Glucose 1-phosphate. Starch + Orthophosphate <=> Amylose + D-Glucose 1-phosphate (R02111, EC 2.4.1.1). Catalysed by glycogen phosphorylase: LBPC_1975.
Starch <=> Maltose + Dextrin. Starch <=> Dextrin + Maltose (R02112, EC 3.2.1.133). Catalysed by cyclomaltodextrinase / maltogenic alpha-amylase / neopullulanase: LBPC_0921.
Maltodextrin <=> Maltose. Maltodextrin + H2O <=> Maltose (R11262, EC 3.2.1.133). Catalysed by cyclomaltodextrinase / maltogenic alpha-amylase / neopullulanase: LBPC_0921.
L-Threonine <=> 2-Oxobutanoate. L-Threonine <=> 2-Oxobutanoate + Ammonia (R00996, EC 4.3.1.19). Catalysed by threonine dehydratase: LBPC_2115.
Penicillin <=> Penicilloic acid. Penicillin + H2O <=> Penicilloic acid (R06363, EC 3.5.2.6). Catalysed by beta-lactamase class A: LBPC_2716.
Fe-coproporphyrin III <=> Coproporphyrin III. Fe-coproporphyrin III + 2 H+ <=> Coproporphyrin III + Fe2+ (R11329, EC 4.99.1.9). Catalysed by protoporphyrin/coproporphyrin ferrochelatase: LBPC_1927.
AMP <=> ADP. ATP + AMP <=> 2 ADP (R00127, EC 2.7.4.3). Catalysed by adenylate kinase: LBPC_2446.
IMP <=> 1-(5'-Phosphoribosyl)-5-formamido-4-imidazolecarboxamide. IMP + H2O <=> 1-(5'-Phosphoribosyl)-5-formamido-4-imidazolecarboxamide (R01127, EC 3.5.4.10). Catalysed by phosphoribosylaminoimidazolecarboxamide formyltransferase / IMP cyclohydrolase: LBPC_1666.
IMP <=> Xanthosine 5'-phosphate. IMP + NAD+ + H2O <=> Xanthosine 5'-phosphate + NADH + H+ (R01130, EC 1.1.1.205). Catalysed by IMP dehydrogenase: LBPC_0219.
Xanthosine 5'-phosphate <=> Xanthine. Xanthosine 5'-phosphate + Diphosphate <=> Xanthine + 5-Phospho-alpha-D-ribose 1-diphosphate (R02142, EC 2.4.2.22, 2.4.2.8). Catalysed by hypoxanthine phosphoribosyltransferase: LBPC_2494; xanthine phosphoribosyltransferase: LBPC_1044.
Xanthosine <=> Xanthine. Xanthosine + Orthophosphate <=> Xanthine + alpha-D-Ribose 1-phosphate (R02297, EC 2.4.2.1). Catalysed by purine-nucleoside phosphorylase: LBPC_0263.
L-Asparagine <=> L-Aspartate. L-Asparagine + H2O <=> L-Aspartate + Ammonia (R00485, EC 3.5.1.1). Catalysed by L-asparaginase: LBPC_2184.
L-Asparagine <=> L-Aspartate. ATP + L-Aspartate + L-Glutamine + H2O <=> AMP + Diphosphate + L-Asparagine + L-Glutamate (R00578, EC 6.3.5.4). Catalysed by asparagine synthase (glutamine-hydrolysing): LBPC_2097.
(S)-Lactate <=> Pyruvate. (S)-Lactate + NAD+ <=> Pyruvate + NADH + H+ (R00703, EC 1.1.1.27). Catalysed by L-lactate dehydrogenase: LBPC_0548, LBPC_2502, LBPC_2556.
Ethanol <=> Acetaldehyde. Ethanol + NAD+ <=> Acetaldehyde + NADH + H+ (R00754, EC 1.1.1.1). Catalysed by acetaldehyde dehydrogenase / alcohol dehydrogenase: LBPC_0701.
5-Phosphoribosylamine <=> 5-Phospho-alpha-D-ribose 1-diphosphate. 5-Phosphoribosylamine + Diphosphate + L-Glutamate <=> L-Glutamine + 5-Phospho-alpha-D-ribose 1-diphosphate + H2O (R01072, EC 2.4.2.14). Catalysed by amidophosphoribosyltransferase: LBPC_1669.
L-Leucine <=> 4-Methyl-2-oxopentanoate. L-Leucine + 2-Oxoglutarate <=> 4-Methyl-2-oxopentanoate + L-Glutamate (R01090, EC 2.6.1.42). Catalysed by branched-chain amino acid aminotransferase: LBPC_1980.
alpha-D-Glucose <=> beta-D-Glucose (R01602, EC 5.1.3.3). Catalysed by aldose 1-epimerase: LBPC_0589.
beta-D-Glucose <=> beta-D-Glucose 6-phosphate. ATP + beta-D-Glucose <=> ADP + beta-D-Glucose 6-phosphate (R01600, EC 2.7.1.2). Catalysed by glucokinase: LBPC_1581.
Apo-[acyl-carrier protein] <=> Acyl-carrier protein. CoA + Apo-[acyl-carrier protein] <=> Adenosine 3',5'-bisphosphate + Acyl-carrier protein (R01625, EC 2.7.8.7). Catalysed by holo-[acyl-carrier protein] synthase: LBPC_2512.
alpha-D-Glucose <=> alpha-D-Glucose 6-phosphate. ATP + alpha-D-Glucose <=> ADP + alpha-D-Glucose 6-phosphate (R01786, EC 2.7.1.2). Catalysed by glucokinase: LBPC_1581.
Prunasin <=> Mandelonitrile. Prunasin + H2O <=> Mandelonitrile + D-Glucose (R02558, EC 3.2.1.21). Catalysed by beta-glucosidase: LBPC_0618.
N6-Acetyl-LL-2,6-diaminoheptanedioate <=> LL-2,6-Diaminoheptanedioate. N6-Acetyl-LL-2,6-diaminoheptanedioate + H2O <=> Acetate + LL-2,6-Diaminoheptanedioate (R02733, EC 3.5.1.47). Catalysed by N-acetyldiaminopimelate deacetylase: LBPC_0082.
Prunasin <=> Amygdalin. Prunasin + D-Glucose <=> Amygdalin + H2O (R02985, EC 3.2.1.21). Catalysed by beta-glucosidase: LBPC_0618.
Links (S)-2-Methylbutanoyl-CoA and CoA. (S)-2-Methylbutanoyl-CoA + Enzyme N6-(dihydrolipoyl)lysine <=> CoA + [Dihydrolipoyllysine-residue (2-methylpropanoyl)transferase] S-(2-methylbutanoyl)dihydrolipoyllysine (R03174, EC 2.3.1.168). Catalysed by 2-oxoisovalerate dehydrogenase E2 component (dihydrolipoyl transacylase): LBPC_1366.
5-Phosphoribosylamine <=> 5'-Phosphoribosylglycinamide. ATP + 5-Phosphoribosylamine + Glycine <=> ADP + Orthophosphate + 5'-Phosphoribosylglycinamide (R04144, EC 6.3.4.13). Catalysed by phosphoribosylamine---glycine ligase: LBPC_1665.
5'-Phosphoribosylglycinamide <=> 5'-Phosphoribosyl-N-formylglycinamide. 10-Formyltetrahydrofolate + 5'-Phosphoribosylglycinamide <=> Tetrahydrofolate + 5'-Phosphoribosyl-N-formylglycinamide (R04325, EC 2.1.2.2). Catalysed by phosphoribosylglycinamide formyltransferase 1: LBPC_1667.
5'-Phosphoribosyl-N-formylglycinamide <=> 2-(Formamido)-N1-(5'-phosphoribosyl)acetamidine. ATP + 5'-Phosphoribosyl-N-formylglycinamide + L-Glutamine + H2O <=> ADP + Orthophosphate + 2-(Formamido)-N1-(5'-phosphoribosyl)acetamidine + L-Glutamate (R04463, EC 6.3.5.3). Catalysed by phosphoribosylformylglycinamidine synthase subunit PurS: LBPC_1672; phosphoribosylformylglycinamidine synthase subunit PurQ / glutaminase: LBPC_1671; phosphoribosylformylglycinamidine synthase subunit PurL: LBPC_1670.
2-(Formamido)-N1-(5'-phosphoribosyl)acetamidine <=> Aminoimidazole ribotide. ATP + 2-(Formamido)-N1-(5'-phosphoribosyl)acetamidine <=> ADP + Orthophosphate + Aminoimidazole ribotide (R04208, EC 6.3.3.1). Catalysed by phosphoribosylformylglycinamidine cyclo-ligase: LBPC_1668.
Aminoimidazole ribotide <=> 5-Carboxyamino-1-(5-phospho-D-ribosyl)imidazole. ATP + Aminoimidazole ribotide + HCO3- <=> ADP + Orthophosphate + 5-Carboxyamino-1-(5-phospho-D-ribosyl)imidazole (R07404, EC 6.3.4.18). Catalysed by 5-(carboxyamino)imidazole ribonucleotide synthase: LBPC_1046, LBPC_1674.
5-Carboxyamino-1-(5-phospho-D-ribosyl)imidazole <=> 1-(5-Phospho-D-ribosyl)-5-amino-4-imidazolecarboxylate (R07405, EC 5.4.99.18). Catalysed by 5-(carboxyamino)imidazole ribonucleotide mutase: LBPC_1675.
1-(5-Phospho-D-ribosyl)-5-amino-4-imidazolecarboxylate <=> 1-(5'-Phosphoribosyl)-5-amino-4-(N-succinocarboxamide)-imidazole. ATP + 1-(5-Phospho-D-ribosyl)-5-amino-4-imidazolecarboxylate + L-Aspartate <=> ADP + Orthophosphate + 1-(5'-Phosphoribosyl)-5-amino-4-(N-succinocarboxamide)-imidazole (R04591, EC 6.3.2.6). Catalysed by phosphoribosylaminoimidazole-succinocarboxamide synthase: LBPC_1673.
1-(5'-Phosphoribosyl)-5-amino-4-(N-succinocarboxamide)-imidazole <=> 1-(5'-Phosphoribosyl)-5-amino-4-imidazolecarboxamide. 1-(5'-Phosphoribosyl)-5-amino-4-(N-succinocarboxamide)-imidazole <=> Fumarate + 1-(5'-Phosphoribosyl)-5-amino-4-imidazolecarboxamide (R04559, EC 4.3.2.2). Catalysed by adenylosuccinate lyase: LBPC_1047.
1-(5'-Phosphoribosyl)-5-amino-4-imidazolecarboxamide <=> 1-(5'-Phosphoribosyl)-5-formamido-4-imidazolecarboxamide. 10-Formyltetrahydrofolate + 1-(5'-Phosphoribosyl)-5-amino-4-imidazolecarboxamide <=> Tetrahydrofolate + 1-(5'-Phosphoribosyl)-5-formamido-4-imidazolecarboxamide (R04560, EC 2.1.2.3). Catalysed by phosphoribosylaminoimidazolecarboxamide formyltransferase / IMP cyclohydrolase: LBPC_1666.
N6-Acetyl-LL-2,6-diaminoheptanedioate <=> N-Acetyl-L-2-amino-6-oxopimelate. N6-Acetyl-LL-2,6-diaminoheptanedioate + 2-Oxoglutarate <=> N-Acetyl-L-2-amino-6-oxopimelate + L-Glutamate (R04467, EC 2.6.1.-). Catalysed by aminotransferase: LBPC_0759, LBPC_2093.
Links Sinigrin and Sinigrin-6-phosphate. Sinigrin + Protein N(pi)-phospho-L-histidine <=> Sinigrin-6-phosphate + Protein histidine (R13791, EC 2.7.1.-). Catalysed by beta-glucoside PTS system EIICBA component: LBPC_0545, LBPC_1033, LBPC_2123.
UDP-glucose <=> D-Glucose 1-phosphate. UTP + D-Glucose 1-phosphate <=> Diphosphate + UDP-glucose (R00289, EC 2.7.7.9). Catalysed by UTP--glucose-1-phosphate uridylyltransferase: LBPC_1027.
Sucrose <=> D-Fructose. Sucrose + H2O <=> D-Fructose + D-Glucose (R00801, EC 3.2.1.20, 3.2.1.26). Catalysed by alpha-glucosidase: LBPC_0920, LBPC_2037; beta-fructofuranosidase: LBPC_2040.
(S)-3-Methyl-2-oxopentanoic acid + Enzyme N6-(lipoyl)lysine <=> [Dihydrolipoyllysine-residue (2-methylpropanoyl)transferase] S-(2-methylbutanoyl)dihydrolipoyllysine + CO2 (R04225, EC 1.2.4.4). Catalysed by 2-oxoisovalerate dehydrogenase E1 component subunit alpha: LBPC_1368; 2-oxoisovalerate dehydrogenase E1 component subunit beta: LBPC_1367.
Enzyme N6-(dihydrolipoyl)lysine + NAD+ <=> Enzyme N6-(lipoyl)lysine + NADH + H+ (R07618, EC 1.8.1.4). Catalysed by dihydrolipoyl dehydrogenase: LBPC_1240, LBPC_1369.
Sinigrin-6-phosphate + H2O <=> Allyl isothiocyanate + Sulfate + D-Glucose 6-phosphate (R13792, EC 3.2.1.86). Catalysed by 6-phospho-beta-glucosidase: LBPC_0413, LBPC_1032, LBPC_1696, LBPC_2122, LBPC_2614.

[Other genes on the map]
LBPC_2264: pyruvate phosphate dikinase [K01006; EC 2.7.9.1]
LBPC_1537: fatty acid/phospholipid synthesis protein [K03621; EC 2.3.1.274]

[Modules complete in this genome]
Cysteine biosynthesis, serine => cysteine (M00021)
C10-C20 isoprenoid biosynthesis, bacteria (M00364)
Histidine biosynthesis, PRPP => histidine (M00026)
Threonine biosynthesis, aspartate => homoserine => threonine (M00018)
dTDP-L-Rha biosynthesis, Glc-1P => dTDP-L-Rha (M00793)
